Generated by homology with MetaCyc database (JunGeng/Microbiota-D3): siroheme biosynthesis
Organism: Edwardsiella tarda
4 reactions and 1 gene.

1. uroporphyrinogen-III C-methyltransferase;uroporphyrin-III (C2)-methyltransferase;S-adenosyl-L-methionine:uroporphyrinogen-III C-methyltransferase;uroporphyrinogen-III (C2)-methyltransferase
   S-Adenosyl-L-methionine + uroporphyrinogen-III -> S-adenosyl-L-homocysteine + precorrin-1 + H+  (system)
   Genes: WP_005290452.1

2. uroporphyrinogen-III (C7)-methyltransferase;uroporphyrin-III (C7)-methyltransferase;precorrin-1 C-methyltransferase;S-adenosyl-L-methionine:precorrin-1 C-methyltransferase
   precorrin-1 + S-Adenosyl-L-methionine -> S-adenosyl-L-homocysteine + precorrin-2  (system)
   Genes: WP_005290452.1

3. precorrin-2 dehydrogenase, EC 1.3.1.76
   precorrin-2 + NAD+ -> NADH + 2 H+ + sirohydrochlorin  (system)
   Genes: WP_005290452.1

4. sirohydrochlorin ferrochelatase, EC 4.99.1.4
   Fe2+ + sirohydrochlorin -> 2 H+ + siroheme  (system)
   Genes: WP_005290452.1